One subsystem of Published model iCA1273, a genome-scale metabolic model of an organism that the file does not name: 296 reactions and 221 genes (part 1 of 2).
The model file names no subsystems; reactions are grouped by the subsystem or pathway that their identifiers have in BiGG, VMH, KEGG or MetaCyc, so a group may be only a fragment of its pathway.

1. 1 2 diacylglycerol transport via flipping periplasm to cytoplasm n C120
   1 2 Diacyl sn glycerol didodecanoyl n C12 0 [periplasm] => 1 2 Diacyl sn glycerol didodecanoyl n C12 0 [cytosol]

2. 1 2 diacylglycerol transport via flipping periplasm to cytoplasm n C140
   1 2 Diacyl sn glycerol ditetradecanoyl n C14 0 [periplasm] => 1 2 Diacyl sn glycerol ditetradecanoyl n C14 0 [cytosol]

3. 1 2 diacylglycerol transport via flipping periplasm to cytoplasm n C141
   1 2 Diacyl sn glycerol ditetradec 7 enoyl n C14 1 [periplasm] => 1 2 Diacyl sn glycerol ditetradec 7 enoyl n C14 1 [cytosol]

4. 1 2 diacylglycerol transport via flipping periplasm to cytoplasm n C160
   1 2 Diacyl sn glycerol dihexadecanoyl n C16 0 [periplasm] => 1 2 Diacyl sn glycerol dihexadecanoyl n C16 0 [cytosol]

5. 1 2 diacylglycerol transport via flipping periplasm to cytoplasm n C161
   1 2 Diacyl sn glycerol dihexadec 9 enoyl n C16 1 [periplasm] => 1 2 Diacyl sn glycerol dihexadec 9 enoyl n C16 1 [cytosol]

6. 1 2 diacylglycerol transport via flipping periplasm to cytoplasm n C180
   1 2 Diacyl sn glycerol dioctadecanoyl n C18 0 [periplasm] => 1 2 Diacyl sn glycerol dioctadecanoyl n C18 0 [cytosol]

7. 1 2 diacylglycerol transport via flipping periplasm to cytoplasm n C181
   1 2 Diacyl sn glycerol dioctadec 11 enoyl n C18 1 [periplasm] => 1 2 Diacyl sn glycerol dioctadec 11 enoyl n C18 1 [cytosol]

8. R Propane 1 2 diol facilitated transport periplasm
   R Propane 1 2 diol [periplasm] <=> R Propane 1 2 diol [cytosol]

9. S Propane 1 2 diol facilitated transport periplasm
   S Propane 1 2 diol [periplasm] <=> S Propane 1 2 diol [cytosol]

10. 1 4 alpha D glucan transport via ABC system periplasm
   1 4 alpha D glucan [periplasm] + ATP [cytosol] + H2O [cytosol] => 1 4 alpha D glucan [cytosol] + ADP [cytosol] + H+ [cytosol] + Phosphate [cytosol]
   Genes: ECW_m4397 and ECW_m4396 and ECW_m4395 and ECW_m4399

11. 2 3 diaminopropionate transport in via proton symport
   2 3 diaminopropionate [periplasm] + H+ [periplasm] => 2 3 diaminopropionate [cytosol] + H+ [cytosol]

12. 2 Acyl sn glycero 3 phosphatidate n C120 transporter via facilitated diffusion periplasm
   2 dodecanoyl sn glycerol 3 phosphate [periplasm] => 2 dodecanoyl sn glycerol 3 phosphate [cytosol]
   Genes: ECW_m3078

13. 2 Acyl sn glycero 3 phosphatidate n C140 transporter via facilitated diffusion periplasm
   2 tetradecanoyl sn glycerol 3 phosphate [periplasm] => 2 tetradecanoyl sn glycerol 3 phosphate [cytosol]
   Genes: ECW_m3078

14. 2 Acyl sn glycero 3 phosphatidate n C141 transporter via facilitated diffusion periplasm
   2 tetradec 7 enoyl sn glycerol 3 phosphate [periplasm] => 2 tetradec 7 enoyl sn glycerol 3 phosphate [cytosol]
   Genes: ECW_m3078

15. 2 Acyl sn glycero 3 phosphatidate n C160 transporter via facilitated diffusion periplasm
   2 hexadecanoyl sn glycerol 3 phosphate [periplasm] => 2 hexadecanoyl sn glycerol 3 phosphate [cytosol]
   Genes: ECW_m3078

16. 2 Acyl sn glycero 3 phosphatidate n C161 transporter via facilitated diffusion periplasm
   2 hexadec 9 enoyl sn glycerol 3 phosphate [periplasm] => 2 hexadec 9 enoyl sn glycerol 3 phosphate [cytosol]
   Genes: ECW_m3078

17. 2 Acyl sn glycero 3 phosphatidate n C180 transporter via facilitated diffusion periplasm
   2 octadecanoyl sn glycerol 3 phosphate [periplasm] => 2 octadecanoyl sn glycerol 3 phosphate [cytosol]
   Genes: ECW_m3078

18. 2 Acyl sn glycero 3 phosphatidate n C181 transporter via facilitated diffusion periplasm
   2 octadec 11 enoyl sn glycerol 3 phosphate [periplasm] => 2 octadec 11 enoyl sn glycerol 3 phosphate [cytosol]
   Genes: ECW_m3078

19. 2 Acyl sn glycero 3 phosphoethanolamine n C120 transporter via facilitated diffusion periplasm
   2 Acyl sn glycero 3 phosphoethanolamine n C12 0 [periplasm] => 2 Acyl sn glycero 3 phosphoethanolamine n C12 0 [cytosol]
   Genes: ECW_m3078

20. 2 Acyl sn glycero 3 phosphoethanolamine n C140 transporter via facilitated diffusion periplasm
   2 Acyl sn glycero 3 phosphoethanolamine n C14 0 [periplasm] => 2 Acyl sn glycero 3 phosphoethanolamine n C14 0 [cytosol]
   Genes: ECW_m3078

21. 2 Acyl sn glycero 3 phosphoethanolamine n C141 transporter via facilitated diffusion periplasm
   2 Acyl sn glycero 3 phosphoethanolamine n C14 1 [periplasm] => 2 Acyl sn glycero 3 phosphoethanolamine n C14 1 [cytosol]
   Genes: ECW_m3078

22. 2 Acyl sn glycero 3 phosphoethanolamine n C160 transporter via facilitated diffusion periplasm
   2 Acyl sn glycero 3 phosphoethanolamine n C16 0 [periplasm] => 2 Acyl sn glycero 3 phosphoethanolamine n C16 0 [cytosol]
   Genes: ECW_m3078

23. 2 Acyl sn glycero 3 phosphoethanolamine n C161 transporter via facilitated diffusion periplasm
   2 Acyl sn glycero 3 phosphoethanolamine n C16 1 [periplasm] => 2 Acyl sn glycero 3 phosphoethanolamine n C16 1 [cytosol]
   Genes: ECW_m3078

24. 2 Acyl sn glycero 3 phosphoethanolamine n C180 transporter via facilitated diffusion periplasm
   2 Acyl sn glycero 3 phosphoethanolamine n C18 0 [periplasm] => 2 Acyl sn glycero 3 phosphoethanolamine n C18 0 [cytosol]
   Genes: ECW_m3078

25. 2 Acyl sn glycero 3 phosphoethanolamine n C181 transporter via facilitated diffusion periplasm
   2 Acyl sn glycero 3 phosphoethanolamine n C18 1 [periplasm] => 2 Acyl sn glycero 3 phosphoethanolamine n C18 1 [cytosol]
   Genes: ECW_m3078

26. 2 Acyl sn glycero 3 phosphoglycerol n C120 transporter via facilitated diffusion periplasm
   2 Acyl sn glycero 3 phosphoglycerol n C12 0 [periplasm] => 2 Acyl sn glycero 3 phosphoglycerol n C12 0 [cytosol]
   Genes: ECW_m3078

27. 2 Acyl sn glycero 3 phosphoglycerol n C140 transporter via facilitated diffusion periplasm
   2 Acyl sn glycero 3 phosphoglycerol n C14 0 [periplasm] => 2 Acyl sn glycero 3 phosphoglycerol n C14 0 [cytosol]
   Genes: ECW_m3078

28. 2 Acyl sn glycero 3 phosphoglycerol n C141 transporter via facilitated diffusion periplasm
   2 Acyl sn glycero 3 phosphoglycerol n C14 1 [periplasm] => 2 Acyl sn glycero 3 phosphoglycerol n C14 1 [cytosol]
   Genes: ECW_m3078

29. 2 Acyl sn glycero 3 phosphoglycerol n C160 transporter via facilitated diffusion periplasm
   2 Acyl sn glycero 3 phosphoglycerol n C16 0 [periplasm] => 2 Acyl sn glycero 3 phosphoglycerol n C16 0 [cytosol]
   Genes: ECW_m3078

30. 2 Acyl sn glycero 3 phosphoglycerol n C161 transporter via facilitated diffusion periplasm
   2 Acyl sn glycero 3 phosphoglycerol n C16 1 [periplasm] => 2 Acyl sn glycero 3 phosphoglycerol n C16 1 [cytosol]
   Genes: ECW_m3078

31. 2 Acyl sn glycero 3 phosphoglycerol n C180 transporter via facilitated diffusion periplasm
   2 Acyl sn glycero 3 phosphoglycerol n C18 0 [periplasm] => 2 Acyl sn glycero 3 phosphoglycerol n C18 0 [cytosol]
   Genes: ECW_m3078

32. 2 Acyl sn glycero 3 phosphoglycerol n C181 transporter via facilitated diffusion periplasm
   2 Acyl sn glycero 3 phosphoglycerol n C18 1 [periplasm] => 2 Acyl sn glycero 3 phosphoglycerol n C18 1 [cytosol]
   Genes: ECW_m3078

33. 5 Dehydro D gluconate transport via proton symport reversible periplasm
   5 Dehydro D gluconate [periplasm] + H+ [periplasm] <=> 5 Dehydro D gluconate [cytosol] + H+ [cytosol]
   Genes: ECW_m4625

34. acetaldehyde reversible transport periplasm
   Acetaldehyde [periplasm] <=> Acetaldehyde [cytosol]
   Genes: none (spontaneous)

35. N Acetyl D glucosamine transport via PEPPyr PTS periplasm
   N Acetyl D glucosamine [periplasm] + Phosphoenolpyruvate [cytosol] => N Acetyl D glucosamine 6 phosphate [cytosol] + Pyruvate [cytosol]
   Genes: (ECW_m2646 and ECW_m1209 and ECW_m2644 and ECW_m2645) or (ECW_m0730 and ECW_m2644 and ECW_m2645)

36. pyruvate reversible transport via proton symport periplasm
   H+ [periplasm] + Pyruvate [periplasm] <=> H+ [cytosol] + Pyruvate [cytosol]

37. N acetyl D mannosamine transport via PTS periplasm
   N Acetyl D mannosamine [periplasm] + Phosphoenolpyruvate [cytosol] => N Acetyl D mannosamine 6 phosphate [cytosol] + Pyruvate [cytosol]
   Genes: ECW_m1987 and ECW_m1988 and ECW_m1989 and ECW_m2644 and ECW_m2645

38. N acetylmuramate transport via PEPPyr PTS periplasm
   N Acetylmuramate [periplasm] + Phosphoenolpyruvate [cytosol] => N acetylmuramate 6 phosphate [cytosol] + Pyruvate [cytosol]
   Genes: ECW_m2646 and ECW_m2657 and ECW_m2644 and ECW_m2645

39. N acetylneuraminate proton symport periplasm
   N Acetylneuraminate [periplasm] + H+ [periplasm] => N Acetylneuraminate [cytosol] + H+ [cytosol]
   Genes: ECW_m3491

40. O Acetyl L serine export via facilitated transport
   O Acetyl L serine [cytosol] => O Acetyl L serine [periplasm]
   Genes: ECW_m2807 or ECW_m1668

41. acetate reversible transport via proton symport periplasm
   Acetate [periplasm] + H+ [periplasm] <=> Acetate [cytosol] + H+ [cytosol]

42. NaAcetate symport periplasm
   Acetate [periplasm] + Sodium [periplasm] => Acetate [cytosol] + Sodium [cytosol]
   Genes: ECW_m4433

43. adenine transport via proton symport reversible periplasm
   Adenine [periplasm] + H+ [periplasm] <=> Adenine [cytosol] + H+ [cytosol]
   Genes: ECW_m3931

44. adenosine transport in via proton symport periplasm
   Adenosine [periplasm] + H+ [periplasm] => Adenosine [cytosol] + H+ [cytosol]
   Genes: ECW_m3222 or ECW_m2625

45. Adenosylcobalamin transport via ABC system periplasm
   Adenosylcobalamin [periplasm] + ATP [cytosol] + H2O [cytosol] => Adenosylcobalamin [cytosol] + ADP [cytosol] + H+ [cytosol] + Phosphate [cytosol]
   Genes: ECW_m1880 and ECW_m1878 and ECW_m0155

46. 2 oxoglutarate reversible transport via symport periplasm
   2 Oxoglutarate [periplasm] + H+ [periplasm] <=> 2 Oxoglutarate [cytosol] + H+ [cytosol]
   Genes: ECW_m2816

47. D alanyl D alanine DalaDala transport via ABC system periplasm
   D Alanyl D alanine [periplasm] + ATP [cytosol] + H2O [cytosol] => ADP [cytosol] + D Alanyl D alanine [cytosol] + H+ [cytosol] + Phosphate [cytosol]
   Genes: (ECW_m1615 and ECW_m1614 and ECW_m1613 and ECW_m1612 and ECW_m1611) or (ECW_m3810 and ECW_m3809 and ECW_m3808 and ECW_m3807 and ECW_m3806)

48. L alanine transport via ABC system periplasm
   L Alanine [periplasm] + ATP [cytosol] + H2O [cytosol] => ADP [cytosol] + L Alanine [cytosol] + H+ [cytosol] + Phosphate [cytosol]
   Genes: ECW_m3713 and ECW_m3714 and ECW_m3716 and ECW_m3721 and ECW_m3715

49. L alanine transport in via proton symport periplasm
   L Alanine [periplasm] + H+ [periplasm] => L Alanine [cytosol] + H+ [cytosol]
   Genes: ECW_m4572

50. L alanine transport in via sodium symport periplasm
   L Alanine [periplasm] + Sodium [periplasm] => L Alanine [cytosol] + Sodium [cytosol]
   Genes: ECW_m0008

51. allantoin transport in via proton symport periplasm
   Allantoin [periplasm] + H+ [periplasm] <=> Allantoin [cytosol] + H+ [cytosol]
   Genes: ECW_m0582

52. aerobactin transport via ABC system periplasm
   Aerobactin [periplasm] + ATP [cytosol] + H2O [cytosol] => ADP [cytosol] + Aerobactin [cytosol] + H+ [cytosol] + Phosphate [cytosol]
   Genes: ECW_m0150 and ECW_m0148 and ECW_m0149

53. L asparagine transport via ABC system periplasm
   L Asparagine [periplasm] + ATP [cytosol] + H2O [cytosol] => ADP [cytosol] + L Asparagine [cytosol] + H+ [cytosol] + Phosphate [cytosol]

54. L asparagine reversible transport via proton symport periplasm
   L Asparagine [periplasm] + H+ [periplasm] <=> L Asparagine [cytosol] + H+ [cytosol]
   Genes: ECW_m1581

55. arsenite efflux via ATP hydrolysis periplasm, EC 3.6.3.16
   arsenite [cytosol] + ATP [cytosol] + H2O [cytosol] => ADP [cytosol] + arsenite [periplasm] + H+ [cytosol] + Phosphate [cytosol]
   Genes: ECW_m3762

56. L aspartate transport via ABC system periplasm, EC 3.6.3.21
   L Aspartate [periplasm] + ATP [cytosol] + H2O [cytosol] => ADP [cytosol] + L Aspartate [cytosol] + H+ [cytosol] + Phosphate [cytosol]
   Genes: ECW_m0710 and ECW_m0708 and ECW_m0707 and ECW_m0706

57. Aspartate transport via proton symport 2 H periplasm
   L Aspartate [periplasm] + 2 H+ [periplasm] => L Aspartate [cytosol] + 2 H+ [cytosol]
   Genes: ECW_m3791

58. L asparate transport via proton symport 3 H periplasm
   L Aspartate [periplasm] + 3 H+ [periplasm] => L Aspartate [cytosol] + 3 H+ [cytosol]
   Genes: ECW_m4499 or ECW_m4483

59. L aspartate transport in via proton symport periplasm
   L Aspartate [periplasm] + H+ [periplasm] => L Aspartate [cytosol] + H+ [cytosol]
   Genes: ECW_m4443

60. beta alanine transport in via proton symport periplasm
   beta Alanine [periplasm] + H+ [periplasm] => beta Alanine [cytosol] + H+ [cytosol]
   Genes: ECW_m4572

61. butanesulfonate transport via ABC system periplasm
   ATP [cytosol] + butanesulfonate [periplasm] + H2O [cytosol] => ADP [cytosol] + butanesulfonate [cytosol] + H+ [cytosol] + Phosphate [cytosol]
   Genes: (ECW_m1046 and ECW_m1043 and ECW_m1044) or (ECW_m0439 and ECW_m0440 and ECW_m0441)

62. Cobinamide transport via ABC system uptake periplasm, EC 3.6.3.33
   ATP [cytosol] + Cobinamide [periplasm] + H2O [cytosol] => ADP [cytosol] + Cobinamide [cytosol] + H+ [cytosol] + Phosphate [cytosol]
   Genes: ECW_m1880 and ECW_m1878 and ECW_m0155

63. Cob 1 alamin transport via ABC system periplasm, EC 3.6.3.33
   ATP [cytosol] + Cob I alamin [periplasm] + H2O [cytosol] => ADP [cytosol] + Cob I alamin [cytosol] + H+ [cytosol] + Phosphate [cytosol]
   Genes: ECW_m1880 and ECW_m1878 and ECW_m0155

64. L Cysteinylglycine Cys Gly transport via ABC system periplasm
   ATP [cytosol] + Cys Gly [periplasm] + H2O [cytosol] => ADP [cytosol] + Cys Gly [cytosol] + H+ [cytosol] + Phosphate [cytosol]
   Genes: ECW_m3810 and ECW_m3809 and ECW_m3808 and ECW_m3807 and ECW_m3806

65. choline transport via ABC system periplasm
   ATP [cytosol] + Choline [periplasm] + H2O [cytosol] => ADP [cytosol] + Choline [cytosol] + H+ [cytosol] + Phosphate [cytosol]
   Genes: ECW_m2330 and ECW_m2331 and ECW_m2332 and ECW_m2333

66. choline transport via proton symport periplasm
   Choline [periplasm] + H+ [periplasm] => Choline [cytosol] + H+ [cytosol]
   Genes: ECW_m0388 or ECW_m1970

67. CO2 transporter via diffusion periplasm
   CO2 [periplasm] <=> CO2 [cytosol]
   Genes: none (spontaneous)

68. coprogen transport via ABC system periplasm
   ATP [cytosol] + coprogen [periplasm] + H2O [cytosol] => ADP [cytosol] + coprogen [cytosol] + H+ [cytosol] + Phosphate [cytosol]
   Genes: ECW_m0150 and ECW_m0148 and ECW_m0149

69. L carnitine transport via ABC system periplasm
   ATP [cytosol] + L Carnitine [periplasm] + H2O [cytosol] => ADP [cytosol] + L Carnitine [cytosol] + H+ [cytosol] + Phosphate [cytosol]
   Genes: ECW_m2874 and ECW_m2875 and ECW_m2876

70. L carnitine outward transport H antiport
   L Carnitine [periplasm] + H+ [periplasm] <=> L Carnitine [cytosol] + H+ [cytosol]
   Genes: ECW_m4471

71. Carnitinebutyrobetaine antiporter periplasm
   L Carnitine [periplasm] + gamma butyrobetaine [cytosol] => L Carnitine [cytosol] + gamma butyrobetaine [periplasm]
   Genes: ECW_m0040

72. cytosine transport in via proton symport periplasm
   Cytosine [periplasm] + H+ [periplasm] => Cytosine [cytosol] + H+ [cytosol]
   Genes: ECW_m0414

73. crotonobetaine transport via ABC system periplasm
   ATP [cytosol] + crotonobetaine [periplasm] + H2O [cytosol] => ADP [cytosol] + crotonobetaine [cytosol] + H+ [cytosol] + Phosphate [cytosol]
   Genes: ECW_m2874 and ECW_m2875 and ECW_m2876

74. cronobetaine outward transport H antiport
   crotonobetaine [periplasm] + H+ [periplasm] <=> crotonobetaine [cytosol] + H+ [cytosol]
   Genes: ECW_m4471

75. Cyanate transport via proton symport periplasm
   Cyanate CNO [periplasm] + H+ [periplasm] => Cyanate CNO [cytosol] + H+ [cytosol]
   Genes: ECW_m0419

76. D cysteine uptake via ABC system periplasm
   ATP [cytosol] + D Cysteine [periplasm] + H2O [cytosol] => ADP [cytosol] + D Cysteine [cytosol] + H+ [cytosol] + Phosphate [cytosol]

77. cytidine transport in via proton symport periplasm
   Cytidine [periplasm] + H+ [periplasm] => Cytidine [cytosol] + H+ [cytosol]
   Genes: ECW_m3222 or ECW_m2625

78. deoxyadenosine transport in via proton symport periplasm
   Deoxyadenosine [periplasm] + H+ [periplasm] => Deoxyadenosine [cytosol] + H+ [cytosol]
   Genes: ECW_m2625 or ECW_m3222

79. D alanine transport in via proton symport periplasm
   D Alanine [periplasm] + H+ [periplasm] => D Alanine [cytosol] + H+ [cytosol]
   Genes: ECW_m4572

80. M diaminopimelic acid ABC transport periplasm
   meso 2 6 Diaminoheptanedioate [periplasm] + ATP [cytosol] + H2O [cytosol] => meso 2 6 Diaminoheptanedioate [cytosol] + ADP [cytosol] + H+ [cytosol] + Phosphate [cytosol]

81. deoxycytidine transport in via proton symport periplasm
   Deoxycytidine [periplasm] + H+ [periplasm] => Deoxycytidine [cytosol] + H+ [cytosol]
   Genes: ECW_m3222 or ECW_m2625

82. 2 dehydro 3 deoxy D gluconate transport via proton symport reversible periplasm
   2 Dehydro 3 deoxy D gluconate [periplasm] + H+ [periplasm] <=> 2 Dehydro 3 deoxy D gluconate [cytosol] + H+ [cytosol]
   Genes: ECW_m4218

83. deoxyguanosine transport in via proton symport periplasm
   Deoxyguanosine [periplasm] + H+ [periplasm] => Deoxyguanosine [cytosol] + H+ [cytosol]
   Genes: ECW_m3222

84. Dihydroxyacetone transport via facilitated diffusion periplasm
   Dihydroxyacetone [periplasm] <=> Dihydroxyacetone [cytosol]

85. deoxyinosine transport in via proton symport periplasm
   Deoxyinosine [periplasm] + H+ [periplasm] => Deoxyinosine [cytosol] + H+ [cytosol]
   Genes: ECW_m3222

86. D serine transport in via proton symport periplasm
   H+ [periplasm] + D Serine [periplasm] => H+ [cytosol] + D Serine [cytosol]
   Genes: ECW_m4572

87. deoxyuridine transport in via proton symport periplasm
   Deoxyuridine [periplasm] + H+ [periplasm] => Deoxyuridine [cytosol] + H+ [cytosol]
   Genes: ECW_m2625 or ECW_m3222

88. D lactate transport via proton symport periplasm
   H+ [periplasm] + D Lactate [periplasm] <=> H+ [cytosol] + D Lactate [cytosol]
   Genes: ECW_m3882 or ECW_m3240

89. ethanolamine transport in via proton symport
   Ethanolamine [periplasm] + H+ [periplasm] => Ethanolamine [cytosol] + H+ [cytosol]

90. ethanesulfonate transport via ABC system periplasm
   ATP [cytosol] + ethanesulfonate [periplasm] + H2O [cytosol] => ADP [cytosol] + ethanesulfonate [cytosol] + H+ [cytosol] + Phosphate [cytosol]
   Genes: ECW_m1046 and ECW_m1043 and ECW_m1044

91. ethanol reversible transport via proton symport periplasm
   Ethanol [periplasm] + H+ [periplasm] <=> Ethanol [cytosol] + H+ [cytosol]

92. Fructose 6 phosphate transport via phosphate antiport periplasm
   D Fructose 6 phosphate [periplasm] + 2 Phosphate [cytosol] => D Fructose 6 phosphate [cytosol] + 2 Phosphate [periplasm]
   Genes: ECW_m3964

93. formaldehyde transport via diffusion periplasm
   Formaldehyde [periplasm] <=> Formaldehyde [cytosol]
   Genes: none (spontaneous)

94. enterochelin transport secretion
   Enterochelin [cytosol] + H+ [periplasm] => Enterochelin [periplasm] + H+ [cytosol]
   Genes: ECW_m0646

95. Fructoselysine transport via proton symport periplasm
   fructoselysine [periplasm] + H+ [periplasm] => fructoselysine [cytosol] + H+ [cytosol]
   Genes: ECW_m3626

96. D fructuronate transport via proton symport reversible periplasm
   D Fructuronate [periplasm] + H+ [periplasm] <=> D Fructuronate [cytosol] + H+ [cytosol]
   Genes: ECW_m4678

97. Fructose transport via PEPPyr PTS f6p generating periplasm
   D Fructose [periplasm] + Phosphoenolpyruvate [cytosol] => D Fructose 6 phosphate [cytosol] + Pyruvate [cytosol]
   Genes: ECW_m1987 and ECW_m1988 and ECW_m1989 and ECW_m2644 and ECW_m2645

98. D fructose transport via PEPPyr PTS periplasm
   D Fructose [periplasm] + Phosphoenolpyruvate [cytosol] => D Fructose 1 phosphate [cytosol] + Pyruvate [cytosol]
   Genes: ECW_m2368 and ECW_m2370 and ECW_m2644 and ECW_m2645

99. L fucose transport via proton symport periplasm
   L Fucose [periplasm] + H+ [periplasm] <=> L Fucose [cytosol] + H+ [cytosol]
   Genes: ECW_m3011

100. Fumarate transport via proton symport 2 H periplasm
   Fumarate [periplasm] + 2 H+ [periplasm] => Fumarate [cytosol] + 2 H+ [cytosol]
   Genes: ECW_m3791

101. succinatefumarate antiporter periplasm
   Fumarate [periplasm] + Succinate [cytosol] <=> Fumarate [cytosol] + Succinate [periplasm]
   Genes: ECW_m4483 or ECW_m0676 or ECW_m4499

102. succinate transport via proton symport 2 H periplasm
   2 H+ [periplasm] + Succinate [periplasm] => 2 H+ [cytosol] + Succinate [cytosol]
   Genes: ECW_m3791

103. Citrate transport via succinate antiport periplasm
   Citrate [periplasm] + Succinate [cytosol] => Citrate [cytosol] + Succinate [periplasm]
   Genes: ECW_m0667

104. Succintate transport via proton symport 3 H periplasm
   3 H+ [periplasm] + Succinate [periplasm] => 3 H+ [cytosol] + Succinate [cytosol]
   Genes: ECW_m4483 or ECW_m4499

105. succinate transport out via proton antiport periplasm
   H+ [periplasm] + Succinate [cytosol] => H+ [cytosol] + Succinate [periplasm]

106. Tartratesuccinate antiporter periplasm
   Succinate [cytosol] + L tartrate [periplasm] <=> Succinate [periplasm] + L tartrate [cytosol]
   Genes: ECW_m3330

107. Fumarate transport via proton symport 3 H periplasm
   Fumarate [periplasm] + 3 H+ [periplasm] => Fumarate [cytosol] + 3 H+ [cytosol]
   Genes: ECW_m4499 or ECW_m4483 or ECW_m0676

108. sn glycerol 3 phosphocholine transport via ABC system periplasm
   ATP [cytosol] + sn Glycero 3 phosphocholine [periplasm] + H2O [cytosol] => ADP [cytosol] + sn Glycero 3 phosphocholine [cytosol] + H+ [cytosol] + Phosphate [cytosol]
   Genes: ECW_m3711 and ECW_m3712 and ECW_m3709 and ECW_m3710

109. sn glycerol 3 phosphoethanolamine transport via ABC system periplasm
   ATP [cytosol] + sn Glycero 3 phosphoethanolamine [periplasm] + H2O [cytosol] => ADP [cytosol] + sn Glycero 3 phosphoethanolamine [cytosol] + H+ [cytosol] + Phosphate [cytosol]
   Genes: ECW_m3711 and ECW_m3712 and ECW_m3709 and ECW_m3710

110. sn glycerol 3 phosphoglycerol transport via ABC system periplasm
   ATP [cytosol] + Glycerophosphoglycerol [periplasm] + H2O [cytosol] => ADP [cytosol] + Glycerophosphoglycerol [cytosol] + H+ [cytosol] + Phosphate [cytosol]
   Genes: ECW_m3711 and ECW_m3712 and ECW_m3709 and ECW_m3710

111. sn glycerol 3 phosphoethanolamine transport via ABC system periplasm
   ATP [cytosol] + sn Glycero 3 phospho 1 inositol [periplasm] + H2O [cytosol] => ADP [cytosol] + sn Glycero 3 phospho 1 inositol [cytosol] + H+ [cytosol] + Phosphate [cytosol]
   Genes: ECW_m3711 and ECW_m3712 and ECW_m3709 and ECW_m3710

112. sn glycerol 3 phosphoserine transport via ABC system periplasm
   ATP [cytosol] + Glycerophosphoserine [periplasm] + H2O [cytosol] => ADP [cytosol] + Glycerophosphoserine [cytosol] + H+ [cytosol] + Phosphate [cytosol]
   Genes: ECW_m3711 and ECW_m3712 and ECW_m3709 and ECW_m3710

113. Glucose 6 phosphate transport via phosphate antiport periplasm
   D Glucose 6 phosphate [periplasm] + 2 Phosphate [cytosol] => D Glucose 6 phosphate [cytosol] + 2 Phosphate [periplasm]
   Genes: ECW_m3964

114. L galactonate transport via proton symport periplasm
   L Galactonate [periplasm] + H+ [periplasm] => L Galactonate [cytosol] + H+ [cytosol]
   Genes: ECW_m4716

115. D galactonate transport via proton symport periplasm
   D Galactonate [periplasm] + H+ [periplasm] => D Galactonate [cytosol] + H+ [cytosol]
   Genes: ECW_m3990

116. D galactarte transport via proton symport reversible periplasm
   D Galactarate [periplasm] + H+ [periplasm] <=> D Galactarate [cytosol] + H+ [cytosol]
   Genes: ECW_m3395 or ECW_m2998

117. Galactitol transport via PEPPyr PTS periplasm
   Galactitol [periplasm] + Phosphoenolpyruvate [cytosol] => Galactitol 1 phosphate [cytosol] + Pyruvate [cytosol]
   Genes: ECW_m2295 and ECW_m2294 and ECW_m2293 and ECW_m2644 and ECW_m2645

118. D galacturonate transport via proton symport reversible periplasm
   D Galacturonate [periplasm] + H+ [periplasm] <=> D Galacturonate [cytosol] + H+ [cytosol]
   Genes: ECW_m3360

119. D galactose transport via ABC system periplasm, EC 3.6.3.17
   ATP [cytosol] + D Galactose [periplasm] + H2O [cytosol] => ADP [cytosol] + D Galactose [cytosol] + H+ [cytosol] + Phosphate [cytosol]
   Genes: ECW_m2350 and ECW_m2351 and ECW_m2349

120. D galactose transport in via proton symport periplasm
   D Galactose [periplasm] + H+ [periplasm] => D Galactose [cytosol] + H+ [cytosol]
   Genes: ECW_m3201

121. D Glucosamine 6 phosphate transport via phosphate antiport periplasm
   D Glucosamine 6 phosphate [periplasm] + 2 Phosphate [cytosol] => D Glucosamine 6 phosphate [cytosol] + 2 Phosphate [periplasm]
   Genes: ECW_m3964

122. D glucosamine transport via PEPPyr PTS periplasm
   D Glucosamine [periplasm] + Phosphoenolpyruvate [cytosol] => D Glucosamine 6 phosphate [cytosol] + Pyruvate [cytosol]
   Genes: ECW_m1987 and ECW_m1988 and ECW_m1989 and ECW_m2644 and ECW_m2645

123. D gluconate transport via proton symport reversible periplasm
   D Gluconate [periplasm] + H+ [periplasm] <=> D Gluconate [cytosol] + H+ [cytosol]
   Genes: ECW_m4678 or ECW_m3695 or ECW_m3673 or ECW_m4625

124. D glucarate transport via proton symport reversible periplasm
   D Glucarate [periplasm] + H+ [periplasm] <=> D Glucarate [cytosol] + H+ [cytosol]
   Genes: ECW_m3395 or ECW_m2998

125. D glucuronate transport via proton symport reversible periplasm
   D Glucuronate [periplasm] + H+ [periplasm] <=> D Glucuronate [cytosol] + H+ [cytosol]
   Genes: ECW_m4218 or ECW_m3360

126. D glucose transport via ABC system periplasm, EC 3.6.3.17
   ATP [cytosol] + D Glucose [periplasm] + H2O [cytosol] => ADP [cytosol] + D Glucose [cytosol] + H+ [cytosol] + Phosphate [cytosol]
   Genes: ECW_m2350 and ECW_m2351 and ECW_m2349

127. D glucose transport via PEPPyr PTS periplasm
   D Glucose [periplasm] + Phosphoenolpyruvate [cytosol] => D Glucose 6 phosphate [cytosol] + Pyruvate [cytosol]
   Genes: (ECW_m2646 and ECW_m1209 and ECW_m2644 and ECW_m2645) or (ECW_m1987 and ECW_m1988 and ECW_m1989 and ECW_m2644 and ECW_m2645) or (ECW_m2646 and ECW_m1787 and ECW_m2644 and ECW_m2645)

128. D glucose transport in via proton symport periplasm
   D Glucose [periplasm] + H+ [periplasm] => D Glucose [cytosol] + H+ [cytosol]
   Genes: ECW_m3201

129. L glutamine transport via ABC system periplasm, EC 3.6.3.21
   ATP [cytosol] + L Glutamine [periplasm] + H2O [cytosol] => ADP [cytosol] + L Glutamine [cytosol] + H+ [cytosol] + Phosphate [cytosol]
   Genes: ECW_m0867 and ECW_m0866 and ECW_m0865

130. L glutamate transport via ABC system periplasm, EC 3.6.3.21
   ATP [cytosol] + L Glutamate [periplasm] + H2O [cytosol] => ADP [cytosol] + L Glutamate [cytosol] + H+ [cytosol] + Phosphate [cytosol]
   Genes: ECW_m0710 and ECW_m0708 and ECW_m0707 and ECW_m0706

131. 4 aminobutyrateglutamate antiport periplasm
   4 Aminobutanoate [cytosol] + L Glutamate [periplasm] <=> 4 Aminobutanoate [periplasm] + L Glutamate [cytosol]
   Genes: ECW_m1620

132. 4 aminobutyrate transport in via proton symport periplasm
   4 Aminobutanoate [periplasm] + H+ [periplasm] => 4 Aminobutanoate [cytosol] + H+ [cytosol]
   Genes: ECW_m2860

133. L glutamate transport via proton symport reversible periplasm
   L Glutamate [periplasm] + H+ [periplasm] <=> L Glutamate [cytosol] + H+ [cytosol]
   Genes: ECW_m4443

134. Naglutamate symport periplasm
   L Glutamate [periplasm] + Sodium [periplasm] => L Glutamate [cytosol] + Sodium [cytosol]
   Genes: ECW_m3930

135. Glyceraldehyde facilitated diffusion periplasm
   D Glyceraldehyde [periplasm] <=> D Glyceraldehyde [cytosol]
   Genes: ECW_m4279

136. Glycine betaine transport via ABC system periplasm
   ATP [cytosol] + Glycine betaine [periplasm] + H2O [cytosol] => ADP [cytosol] + Glycine betaine [cytosol] + H+ [cytosol] + Phosphate [cytosol]
   Genes: ECW_m2330 and ECW_m2331 and ECW_m2332 and ECW_m2333

137. Glycine betaine transport via proton symport periplasm
   Glycine betaine [periplasm] + H+ [periplasm] => Glycine betaine [cytosol] + H+ [cytosol]
   Genes: ECW_m1970

138. sn Glycerol 3 phosphate transport via ABC system periplasm, EC 3.6.3.20
   ATP [cytosol] + Glycerol 3 phosphate [periplasm] + H2O [cytosol] => ADP [cytosol] + Glycerol 3 phosphate [cytosol] + H+ [cytosol] + Phosphate [cytosol]
   Genes: ECW_m3711 and ECW_m3712 and ECW_m3709 and ECW_m3710

139. Glycerol 3 phosphate phosphate antiporter periplasm
   Glycerol 3 phosphate [periplasm] + Phosphate [cytosol] => Glycerol 3 phosphate [cytosol] + Phosphate [periplasm]
   Genes: ECW_m2434

140. D glycerate transport via proton symport reversible periplasm
   R Glycerate [periplasm] + H+ [periplasm] <=> R Glycerate [cytosol] + H+ [cytosol]
   Genes: ECW_m3395 or ECW_m2998

141. glycolate transport via proton symport reversible periplasm
   Glycolate [periplasm] + H+ [periplasm] <=> Glycolate [cytosol] + H+ [cytosol]
   Genes: ECW_m3882 or ECW_m3240

142. glycolate transport via sodium symport periplasm
   Glycolate [periplasm] + Sodium [periplasm] => Glycolate [cytosol] + Sodium [cytosol]
   Genes: ECW_m4433

143. glycerol transport via channel periplasm
   Glycerol [cytosol] <=> Glycerol [periplasm]
   Genes: ECW_m4279 (can also be spontaneous)

144. glycine transport in via proton symport periplasm
   Glycine [periplasm] + H+ [periplasm] => Glycine [cytosol] + H+ [cytosol]
   Genes: ECW_m4572 or ECW_m1970

145. glycine transport in via sodium symport periplasm
   Glycine [periplasm] + Sodium [periplasm] => Glycine [cytosol] + Sodium [cytosol]
   Genes: ECW_m0008

146. guanosine transport in via proton symport periplasm
   Guanosine [periplasm] + H+ [periplasm] => Guanosine [cytosol] + H+ [cytosol]
   Genes: ECW_m3222

147. guanine transport in via proton symport periplasm
   Guanine [periplasm] + H+ [periplasm] => Guanine [cytosol] + H+ [cytosol]
   Genes: ECW_m3931

148. Guanine transport via diffusion periplasm
   Guanine [periplasm] <=> Guanine [cytosol]

149. H2O transport via diffusion periplasm
   H2O [periplasm] <=> H2O [cytosol]
   Genes: ECW_m0984 (can also be spontaneous)

150. h2s transport periplasm
   Hydrogen sulfide [cytosol] => Hydrogen sulfide [periplasm]
   Genes: none (spontaneous)

151. hydrogen transport diffusion periplasm
   H2 [periplasm] <=> H2 [cytosol]
   Genes: none (spontaneous)

152. 3 hydroxycinnamic acid transport via proton symport reversible periplasm
   3 hydroxycinnamic acid [periplasm] + H+ [periplasm] <=> 3 hydroxycinnamic acid [cytosol] + H+ [cytosol]
   Genes: ECW_m0431

153. L histidine transport via ABC system periplasm, EC 3.6.3.21
   ATP [cytosol] + H2O [cytosol] + L Histidine [periplasm] => ADP [cytosol] + H+ [cytosol] + L Histidine [cytosol] + Phosphate [cytosol]
   Genes: ECW_m2498 and ECW_m2496 and ECW_m2495 and ECW_m2497

154. L histidine reversible transport via proton symport periplasm
   H+ [periplasm] + L Histidine [periplasm] <=> H+ [cytosol] + L Histidine [cytosol]
   Genes: ECW_m0109

155. L homoserineserine efflux via proton symport
   H+ [periplasm] + L Homoserine [cytosol] => H+ [cytosol] + L Homoserine [periplasm]
   Genes: ECW_m0869 or ECW_m4126

Subsystem: Transport, Inner Membrane